Sesquiterpenoid and triterpenoid biosynthesis in an organism or community that the file does not name
Subsystem of metacyc_16_0_correct_with_REVERSE (sthiele/pyasp), a genome-scale metabolic model of an organism or community that the file does not name. It holds 22 reactions.
The model file names no subsystems; reactions are grouped by the subsystem or pathway that their identifiers have in BiGG, VMH, KEGG or MetaCyc, so a group may be only a fragment of its pathway.

- (2E,6E)-farnesyl diphosphate: C15H25O7P2 <-> (Z) gamma-bisabolene: C15H24 + diphosphate: HO7P2 in the CCO-CYTOSOL. (2E,6E)-farnesyl-diphosphate diphosphate-lyase [(Z)-gamma-bisabolene-forming], no gene assigned.
- (2E,6E)-farnesyl diphosphate: C15H25O7P2 + H2O: H2O <-> alpha-bisabolol: C15H26O + diphosphate: HO7P2 in the CCO-CYTOSOL. (2E,6E)-farnesyl-diphosphate diphosphate-lyase[(E)-alpha-bisabolene-forming], no gene assigned.
- (2E,6E)-farnesyl diphosphate: C15H25O7P2 + H2O: H2O <-> 8-epi-cedrol: C15H26O + diphosphate: HO7P2 in the CCO-CYTOSOL. (2E,6E)-farnesyl-diphosphate diphosphate-lyase (8-epi-cedrol-forming), no gene assigned.
- (2E,6E)-farnesyl diphosphate: C15H25O7P2 <-> (+)-alpha-barbatene: C15H24 + diphosphate: HO7P2 in the CCO-CYTOSOL. (+)-alpha-barbatene synthase, no gene assigned.
- (2E,6E)-farnesyl diphosphate: C15H25O7P2 <-> (+)-thujopsene: C15H24 + diphosphate: HO7P2 in the CCO-CYTOSOL. (2E,6E)-farnesyl diphosphate lyase (cyclizing, (+)-thujopsene-forming), no gene assigned.
- (2E,6E)-farnesyl diphosphate: C15H25O7P2 <-> (+)-beta-chamigrene: C15H24 + diphosphate: HO7P2 in the CCO-CYTOSOL. (2E,6E)-farnesyl diphosphate lyase (cyclizing, (+)-beta-chamigrene-forming), no gene assigned.
- (2E,6E)-farnesyl diphosphate: C15H25O7P2 <-> aristolochene: C15H24 + diphosphate: HO7P2 in the CCO-CYTOSOL. trans,trans-Farnesyl-diphosphate farnesyltransferase (bicyclizing), no gene assigned.
- (2E,6E)-farnesyl diphosphate: C15H25O7P2 <-> (+)-beta-caryophyllene: C15H24 + diphosphate: HO7P2 in the CCO-CYTOSOL. (+)-beta-caryophyllene synthase, no gene assigned.
- (+)-beta-caryophyllene: C15H24 + H2O: H2O <-> (+)-caryolan-1-ol: C15H26O in the CCO-CYTOSOL. (+)-beta-caryophyllene hydrolase [cyclizing, (+)-caryolan-1-ol-forming], no gene assigned.
- (2E,6E)-farnesyl diphosphate: C15H25O7P2 <-> 5-epi-alpha-selinene: C15H24 + diphosphate: HO7P2 in the CCO-CYTOSOL. (2E,6E)-farnesyl-diphosphate diphosphate-lyase (cyclizing, 5-epi-alpha-selinene-forming), no gene assigned.
- (2E,6E)-farnesyl diphosphate: C15H25O7P2 + H2O: H2O <-> avermitilol: C15H26O + diphosphate: HO7P2 in the CCO-CYTOSOL. (2E,6E)-farnesyl-diphosphate diphosphate-lyase (cyclizing, avermitilol-forming), no gene assigned.
- (2E,6E)-farnesol: C15H26O <-> 2-cis,6-trans-farnesol: C15H26O in the CCO-CYTOSOL. 2-trans,6-trans-Farnesol 2-cis-trans-isomerase, no gene assigned.
- (3S)-2,3-epoxy-2,3-dihydrosqualene: C30H50O <-> cucurbitadienol: C30H50O in the CCO-CYTOSOL. (3S)-2,3-epoxy-2,3-dihydrosqualene mutase (cyclizing, cucurbitadienol-forming), no gene assigned.
- (3S)-2,3-epoxy-2,3-dihydrosqualene: C30H50O <-> (17Z)-protosta-17(20),24-dien-3beta-ol: C30H50O in the CCO-CYTOSOL. (3S)-2,3-epoxy-2,3-dihydrosqualene mutase [cyclizing, (17Z)-protosta-17(20),24-dien-3beta-ol-forming], no gene assigned.
- (3S)-2,3-epoxy-2,3-dihydrosqualene: C30H50O <-> camelliol C: C30H50O in the CCO-CYTOSOL. (3S)-2,3-epoxy-2,3-dihydrosqualene mutase (cyclizing, camelliol-C-forming), no gene assigned.
- (3S)-2,3-epoxy-2,3-dihydrosqualene: C30H50O <-> alpha-seco-amyrin: C30H50O in the CCO-CYTOSOL. (3S)-2,3-epoxy-2,3-dihydrosqualene mutase (cyclizing, alpha-seco-amyrin-forming), no gene assigned.
- (3S)-2,3-epoxy-2,3-dihydrosqualene: C30H50O <-> beta-seco-amyrin: C30H50O in the CCO-CYTOSOL. (3S)-2,3-epoxy-2,3-dihydrosqualene mutase (cyclizing, beta-seco-amyrin-forming), no gene assigned.
- germacra-1(10),4,11(13)-trien-12-ol: C15H24O + 2 NADP+: C21H25N7O17P3 + H2O: H2O <-> germacra-1(10),4,11(13)-trien-12-oate: C15H21O2 + 2 NADPH: C21H26N7O17P3 + 3 H+: H in the CCO-CYTOSOL. germacra-1(10),4,11(13)-trien-12-ol:NADP+ oxidoreductase, no gene assigned.
- germacra-1(10),4,11(13)-trien-12-oate: C15H21O2 + oxygen: O2 + NADPH: C21H26N7O17P3 + 2 H+: H -> (+)-costunolide: C15H20O2 + 2 H2O: H2O + NADP+: C21H25N7O17P3 in the CCO-CYTOSOL. costunolide synthase, no gene assigned.
- (+)-5-epi-aristolochene: C15H24 + 2 NADPH: C21H26N7O17P3 + 2 H+: H + 2 oxygen: O2 <-> capsidiol: C15H24O2 + 2 NADP+: C21H25N7O17P3 + 2 H2O: H2O in the CCO-CYTOSOL. 5-epiaristolochene 1,3-dihydroxylase, no gene assigned.
- (1E,4S,5E,7R)-germacra-1(10),5-dien-11-ol: C15H26O + H2O: H2O <-> (-)-geosmin: C12H22O + acetone: C3H6O in the CCO-CYTOSOL. geosmin synthase, no gene assigned.
- (3S)-2,3-epoxy-2,3-dihydrosqualene: C30H50O + H2O: H2O -> lupan-3beta,20-diol: C30H52O2 in the CCO-CYTOSOL. (3S)-2,3-epoxy-2,3-dihydrosqualene hydro-lyase (lupan-3beta,20-diol forming), no gene assigned.